One subsystem of AGORA2 Corynebacterium variabile Mu292, a genome-scale metabolic model of Corynebacterium variabile Mu292, version 2.01: 17 reactions and 23 genes.

1. aldehyde dehydrogenase (aminoacetaldehyde, nad[c]), EC 1.2.1.3
   Aminoacetaldehyde + H2O + NAD+ ⇌ Glycine + 2 H+ + NADH  (cytosol)
   Genes: CVAR292_RS09965 or CVAR292_RS06505 or CVAR292_RS07355 or CVAR292_RS05050
   MetaNetX MNXR27865

2. Acetyl-CoA:carbon-dioxide ligase (ADP-forming), EC 6.4.1.2
   Acetyl-CoA + Carboxybiotin-carboxyl-carrier protein → Holocarboxylase (biotin covalent bound to Lys residue of apoC) + Malonyl-CoA  (cytosol)
   Genes: (CVAR292_RS02115 or CVAR292_RS00465) and (CVAR292_RS02115 or CVAR292_RS00465)
   MetaNetX MNXR48676

3. 2-Oxogluterate synthase, EC 1.2.4.2, 1.8.1.4, 2.3.1.61
   CO2 + NADH + Succinyl-CoA → 2-Oxoglutarate + CoA + NAD+  (cytosol)
   Genes: CVAR292_RS06755 or CVAR292_RS06755
   MetaNetX MNXR595

4. alcohol dehydrogenase (glycerol), EC 1.1.1.1
   D-Glyceraldehyde + H+ + NADH ⇌ Glycerol + NAD+  (cytosol)
   Genes: CVAR292_RS07565 or CVAR292_RS02710 or CVAR292_RS04560 or CVAR292_RS13615
   MetaNetX MNXR68334

5. L-Lactate dehydrogenase, irreversible
   2 Ferricytochrome c + L-lactate → 2 Ferrocytochrome C + 2 H+ + Pyruvate  (cytosol)
   Genes: CVAR292_RS14960 or CVAR292_RS02510 or CVAR292_RS11945 or CVAR292_RS14165

6. D-Lactate Dehydrogenase, EC 1.1.1.28
   D-lactate + NAD+ ⇌ H+ + NADH + Pyruvate  (cytosol)
   Genes: CVAR292_RS14580
   Rhea 16372; KEGG R00704; MetaNetX MNXR101037

7. pyruvate oxidase, EC 1.2.2.2
   H2O + Pyruvate + Ubiquinone-8 → Acetate + CO2 + Ubiquinol-8  (cytosol)
   Genes: CVAR292_RS04700
   MetaNetX MNXR55841

8. acetate kinase, EC 2.7.2.1
   Acetate + ATP ⇌ Acetyl phosphate + ADP  (cytosol)
   Genes: CVAR292_RS10590
   MetaNetX MNXR390

9. acylphosphatase (2), EC 3.6.1.7
   Acetyl phosphate + H2O → Acetate + H+ + phosphate  (cytosol)
   Genes: CVAR292_RS11235
   MetaNetX MNXR461

10. phosphotransacetylase, EC 2.3.1.8
   Acetyl-CoA + phosphate ⇌ Acetyl phosphate + CoA  (cytosol)
   Genes: CVAR292_RS10585
   MetaNetX MNXR4502

11. L-Lactate dehydrogenase (ubiquinone), EC 1.1.2.3
   L-lactate + Ubiquinone-8 → Pyruvate + Ubiquinol-8  (cytosol)
   Genes: CVAR292_RS02510 or CVAR292_RS11945 or CVAR292_RS14165 or CVAR292_RS14960
   MetaNetX MNXR55668

12. L-Lactate dehydrogenase (menaquinone), EC 1.1.2.3
   L-lactate + Menaquinone 8 → Menaquinol 8 + Pyruvate  (cytosol)
   Genes: CVAR292_RS14960 or CVAR292_RS02510 or CVAR292_RS11945 or CVAR292_RS14165
   MetaNetX MNXR69304

13. phosphoenolpyruvate carboxylase, reversible, EC 4.1.1.31
   H+ + Oxaloacetate + phosphate ⇌ CO2 + H2O + Phosphoenolpyruvate  (cytosol)
   Genes: CVAR292_RS09245
   MetaNetX MNXR4381

14. D-Lactate dehydrogenase irreversible, EC 1.1.2.4, 1.1.2.5
   2 Ferricytochrome c + D-lactate → 2 Ferrocytochrome C + 2 H+ + Pyruvate  (cytosol)
   Genes: CVAR292_RS14580
   MetaNetX MNXR68632

15. Hydroxyacylglutathione Hydrolase, EC 3.1.2.6
   H2O + (R)-S-lactoylglutathionate(1-) → Reduced glutathione + H+ + D-lactate  (cytosol)
   Genes: CVAR292_RS04245
   Rhea 25248; KEGG R01736; MetaNetX MNXR100353

16. Lactoylglutathione Lyase, EC 4.4.1.5
   Reduced glutathione + methylglyoxal → (R)-S-lactoylglutathionate(1-)  (cytosol)
   Genes: CVAR292_RS10105
   Rhea 19072; KEGG R02530; MetaNetX MNXR100355

17. D-lactate dehydrogenase, EC 1.1.2.4
   D-lactate + Ubiquinone-8 → Pyruvate + Ubiquinol-8  (cytosol)
   Genes: CVAR292_RS14580
   MetaNetX MNXR69308

Subsystem: Pyruvate metabolism